Glycerophospholipid metabolism in Collinsella ihuae GD8
Subsystem of AGORA2 Collinsella ihuae GD8, a genome-scale metabolic model of Collinsella ihuae GD8, version 2.01. It holds 98 reactions and 15 genes.

1. 1-tetradecanoyl-sn-glycerol 3-phosphate O-acyltransferase (n-C14:0), EC 2.3.1.51
   1-tetradecanoyl-sn-glycerol 3-phosphate + Myristoyl-ACP (n-C14:0ACP) -> acyl carrier protein + 1,2-ditetradecanoyl-sn-glycerol 3-phosphate  (cytosol)
   Genes: BN3789_RS06945

2. CDP-diacylglycerol synthetase (n-C14:0), EC 2.7.7.41
   CTP + H+ + 1,2-ditetradecanoyl-sn-glycerol 3-phosphate -> CDP-1,2-ditetradecanoylglycerol + Diphosphate  (cytosol)
   Genes: BN3789_RS07080

3. Phosphatidylglycerol synthase (n-C14:0), EC 2.7.8.5
   CDP-1,2-ditetradecanoylglycerol + Glycerol 3-phosphate -> CMP + H+ + Phosphatidylglycerophosphate (ditetradecanoyl, n-C14:0)  (cytosol)
   Genes: BN3789_RS06745

4. 1-octadec-7-enoyl-sn-glycerol 3-phosphate O-acyltransferase (n-C18:1), EC 2.3.1.51
   1-octadec-11-enoyl-sn-glycerol 3-phosphate + cis-octadec-11-enoyl-[acyl-carrier protein] (n-C18:1) -> acyl carrier protein + 1,2-dioctadec-11-enoyl-sn-glycerol 3-phosphate  (cytosol)
   Genes: BN3789_RS06945

5. CDP-diacylglycerol synthetase (n-C18:1), EC 2.7.7.41
   CTP + H+ + 1,2-dioctadec-11-enoyl-sn-glycerol 3-phosphate -> CDP-1,2-dioctadec-11-enoylglycerol + Diphosphate  (cytosol)
   Genes: BN3789_RS07080

6. Phosphatidylglycerol synthase (n-C18:1), EC 2.7.8.5
   CDP-1,2-dioctadec-11-enoylglycerol + Glycerol 3-phosphate -> CMP + H+ + Phosphatidylglycerophosphate (dioctadec-11-enoyl, n-C18:1)  (cytosol)
   Genes: BN3789_RS06745

7. diacylglycerol kinase (n-C12:0), EC 2.7.1.107
   1,2-Diacyl-sn-glycerol (didodecanoyl, n-C12:0) + ATP -> ADP + H+ + 1,2-didodecanoyl-sn-glycerol 3-phosphate  (cytosol)
   Genes: BN3789_RS06660

8. CDP-diacylglycerol synthetase (n-C12:0), EC 2.7.7.41
   CTP + H+ + 1,2-didodecanoyl-sn-glycerol 3-phosphate -> CDP-1,2-didodecanoylglycerol + Diphosphate  (cytosol)
   Genes: BN3789_RS07080

9. Phosphatidylglycerol synthase (n-C12:0), EC 2.7.8.5
   CDP-1,2-didodecanoylglycerol + Glycerol 3-phosphate -> CMP + H+ + Phosphatidylglycerophosphate (didodecanoyl, n-C12:0)  (cytosol)
   Genes: BN3789_RS06745

10. diacylglycerol kinase (n-C14:0), EC 2.7.1.107
   1,2-Diacyl-sn-glycerol (ditetradecanoyl, n-C14:0) + ATP -> ADP + H+ + 1,2-ditetradecanoyl-sn-glycerol 3-phosphate  (cytosol)
   Genes: BN3789_RS06660

11. diacylglycerol kinase (n-C14:1), EC 2.7.1.107
   1,2-Diacyl-sn-glycerol (ditetradec-7-enoyl, n-C14:1) + ATP -> ADP + H+ + 1,2-ditetradec-7-enoyl-sn-glycerol 3-phosphate  (cytosol)
   Genes: BN3789_RS06660

12. CDP-diacylglycerol synthetase (n-C14:1), EC 2.7.7.41
   CTP + H+ + 1,2-ditetradec-7-enoyl-sn-glycerol 3-phosphate -> CDP-1,2-ditetradec-7-enoylglycerol + Diphosphate  (cytosol)
   Genes: BN3789_RS07080

13. Phosphatidylglycerol synthase (n-C14:1), EC 2.7.8.5
   CDP-1,2-ditetradec-7-enoylglycerol + Glycerol 3-phosphate -> CMP + H+ + Phosphatidylglycerophosphate (ditetradec-7-enoyl, n-C14:1)  (cytosol)
   Genes: BN3789_RS06745

14. diacylglycerol kinase (n-C16:0), EC 2.7.1.107
   1,2-Diacyl-sn-glycerol (dihexadecanoyl, n-C16:0) + ATP -> ADP + H+ + 1,2-dihexadecanoyl-sn-glycerol 3-phosphate  (cytosol)
   Genes: BN3789_RS06660

15. CDP-diacylglycerol synthetase (n-C16:0), EC 2.7.7.41
   CTP + H+ + 1,2-dihexadecanoyl-sn-glycerol 3-phosphate -> CDP-1,2-dihexadecanoylglycerol + Diphosphate  (cytosol)
   Genes: BN3789_RS07080

16. Phosphatidylglycerol synthase (n-C16:0), EC 2.7.8.5
   CDP-1,2-dihexadecanoylglycerol + Glycerol 3-phosphate -> CMP + H+ + Phosphatidylglycerophosphate (dihexadecanoyl, n-C16:0)  (cytosol)
   Genes: BN3789_RS06745

17. diacylglycerol kinase (n-C16:1), EC 2.7.1.107
   1,2-Diacyl-sn-glycerol (dihexadec-9-enoyl, n-C16:1) + ATP -> ADP + H+ + 1,2-dihexadec-9-enoyl-sn-glycerol 3-phosphate  (cytosol)
   Genes: BN3789_RS06660

18. CDP-diacylglycerol synthetase (n-C16:1), EC 2.7.7.41
   CTP + H+ + 1,2-dihexadec-9-enoyl-sn-glycerol 3-phosphate -> CDP-1,2-dihexadec-9-enoylglycerol + Diphosphate  (cytosol)
   Genes: BN3789_RS07080

19. Phosphatidylglycerol synthase (n-C16:1), EC 2.7.8.5
   CDP-1,2-dihexadec-9-enoylglycerol + Glycerol 3-phosphate -> CMP + H+ + Phosphatidylglycerophosphate (dihexadec-9-enoyl, n-C16:1)  (cytosol)
   Genes: BN3789_RS06745

20. diacylglycerol kinase (n-C18:0), EC 2.7.1.107
   1,2-Diacyl-sn-glycerol (dioctadecanoyl, n-C18:0) + ATP -> ADP + H+ + 1,2-dioctadecanoyl-sn-glycerol 3-phosphate  (cytosol)
   Genes: BN3789_RS06660

21. CDP-diacylglycerol synthetase (n-C18:0), EC 2.7.7.41
   CTP + H+ + 1,2-dioctadecanoyl-sn-glycerol 3-phosphate -> CDP-1,2-dioctadecanoylglycerol + Diphosphate  (cytosol)
   Genes: BN3789_RS07080

22. Phosphatidylglycerol synthase (n-C18:0), EC 2.7.8.5
   CDP-1,2-dioctadecanoylglycerol + Glycerol 3-phosphate -> CMP + H+ + Phosphatidylglycerophosphate (dioctadecanoyl, n-C18:0)  (cytosol)
   Genes: BN3789_RS06745

23. phosphatidylglycerol phosphate phosphatase (n-C18:0), EC 3.1.3.27
   H2O + Phosphatidylglycerophosphate (dioctadecanoyl, n-C18:0) -> Phosphatidylglycerol (dioctadecanoyl, n-C18:0) + phosphate  (cytosol)

24. stearoyl-cardiolipin synthase, EC 2.7.8.-
   2 Phosphatidylglycerol (dioctadecanoyl, n-C18:0) <-> cardiolipin (tetraoctadecanoyl, n-C18:0) + Glycerol  (cytosol)

25. Glycerol dehydrogenase, EC 1.1.1.6
   Glycerol + NAD+ -> glycerone + H+ + NADH  (cytosol)
   Genes: BN3789_RS07570 or BN3789_RS01370 or BN3789_RS10800

26. Glycerol Kinase, EC 2.7.1.30
   ATP + Glycerol -> ADP + Glycerol 3-phosphate + H+  (cytosol)
   Genes: BN3789_RS05010

27. glycerol-3-phosphate acyltransferase (C12:0), EC 2.3.1.15
   Dodecanoyl-ACP (n-C12:0ACP) + Glycerol 3-phosphate -> 1-acyl-sn-glycerol 3-phosphate(2-) + acyl carrier protein  (cytosol)
   Genes: BN3789_RS04110 or BN3789_RS07655

28. Lysophospholipase L1 (2-acylglycerophosphotidate, n-C12:0), EC 3.1.1.5
   1-acyl-sn-glycerol 3-phosphate(2-) + H2O -> laurate + Glycerol 3-phosphate + H+  (cytosol)
   Genes: BN3789_RS08590

29. glycerol-3-phosphate acyltransferase (C14:1), EC 2.3.1.15
   Glycerol 3-phosphate + cis-tetradec-7-enoyl-[acyl-carrier protein] (n-C14:1) -> 1-tetradec-7-enoyl-sn-glycerol 3-phosphate + acyl carrier protein  (cytosol)
   Genes: BN3789_RS07655 or BN3789_RS04110

30. Lysophospholipase L1 (2-acylglycerophosphotidate, n-C14:1), EC 3.1.1.5
   1-tetradec-7-enoyl-sn-glycerol 3-phosphate + H2O -> Glycerol 3-phosphate + H+ + tetradecenoate (n-C14:1)  (cytosol)
   Genes: BN3789_RS08590

31. glycerol-3-phosphate acyltransferase (C16:0), EC 2.3.1.15
   Glycerol 3-phosphate + Palmitoyl-ACP (n-C16:0ACP) -> 1-hexadecanoyl-sn-glycerol 3-phosphate + acyl carrier protein  (cytosol)
   Genes: BN3789_RS07655 or BN3789_RS04110

32. Lysophospholipase L1 (2-acylglycerophosphotidate, n-C16:0), EC 3.1.1.5
   1-hexadecanoyl-sn-glycerol 3-phosphate + H2O -> Glycerol 3-phosphate + H+ + Hexadecanoate (n-C16:0)  (cytosol)
   Genes: BN3789_RS08590

33. glycerol-3-phosphate cytidylyltransferase, EC 2.7.7.39
   CTP + Glycerol 3-phosphate + H+ -> CDPglycerol + Diphosphate  (cytosol)

34. Glycerol-3-Phosphate Dehydrogenase (NAD), EC 1.1.1.94
   Glycerol 3-phosphate + NAD+ <-> Dihydroxyacetone phosphate + H+ + NADH  (cytosol)
   Genes: BN3789_RS06920

35. Alkaline Phosphatase, EC 3.1.3.1
   Dihydroxyacetone phosphate + H2O -> glycerone + phosphate  (cytosol)
   Genes: BN3789_RS01480

36. glycerol-3-phosphate dehydrogenase (NADP), EC 1.1.1.94
   Glycerol 3-phosphate + NADP+ -> Dihydroxyacetone phosphate + H+ + NADPH  (cytosol)
   Genes: BN3789_RS06920

37. anteisopentadecanoyl-CDPdiacylglycerolsn-glycerol-3-phosphate 3-phosphatidyltransferase, EC 2.7.8.5
   CDP-1,2-dianteisopentadecanoylglycerol (12-methyl-tetradecanoyl, anteiso-C15) + Glycerol 3-phosphate -> CMP + H+ + Phosphatidylglycerophosphate (12-methyl-tetradecanoyl, anteiso-C15)  (cytosol)
   Genes: BN3789_RS06745

38. anteisoheptadecanoyl-CDPdiacylglycerolsn-glycerol-3-phosphate 3-phosphatidyltransferase, EC 2.7.8.5
   CDP-1,2-dianteisoheptadecanoylglycerol (14-methyl-hexadecanoyl, anteiso-C17) + Glycerol 3-phosphate -> CMP + H+ + Phosphatidylglycerophosphate (14-methyl-hexadecanoyl, anteiso-C17)  (cytosol)
   Genes: BN3789_RS06745

39. isotetradecanoyl-CDPdiacylglycerolsn-glycerol-3-phosphate 3-phosphatidyltransferase, EC 2.7.8.5
   CDP-1,2-diisotetradecanoylglycerol (12-methyl-tridecanoyl, iso-C14) + Glycerol 3-phosphate -> CMP + H+ + Phosphatidylglycerophosphate (12-methyltridecanoyl, iso-C14)  (cytosol)
   Genes: BN3789_RS06745

40. isopentadecanoyl-CDPdiacylglycerolsn-glycerol-3-phosphate 3-phosphatidyltransferase, EC 2.7.8.5
   CDP-1,2-diisopentadecanoylglycerol (13-methyl-tetradecanoyl, iso-C15) + Glycerol 3-phosphate -> CMP + H+ + Phosphatidylglycerophosphate (13-methyltetradecanoyl, iso-C15)  (cytosol)
   Genes: BN3789_RS06745

41. isohexadecanoyl-CDPdiacylglycerolsn-glycerol-3-phosphate 3-phosphatidyltransferase, EC 2.7.8.5
   CDP-1,2-diisohexadecanoylglycerol (14-methyl-pentadecanoyl, iso-C16) + Glycerol 3-phosphate -> CMP + H+ + Phosphatidylglycerophosphate (14-methylpentadecanoyl, iso-C16)  (cytosol)
   Genes: BN3789_RS06745

42. isoheptadecanoyl-CDPdiacylglycerolsn-glycerol-3-phosphate 3-phosphatidyltransferase, EC 2.7.8.5
   CDP-1,2-diisoheptadecanoylglycerol (15-methyl-hexadecanoyl, iso-C17) + Glycerol 3-phosphate -> CMP + H+ + Phosphatidylglycerophosphate (15-methyl-hexadecanoyl, iso-C17)  (cytosol)
   Genes: BN3789_RS06745

43. Phosphatidylserine syntase (n-C18:0), EC 2.7.8.8
   CDP-1,2-dioctadecanoylglycerol + L-serine -> CMP + H+ + phosphatidylserine (dioctadecanoyl, n-C18:0)  (cytosol)

44. Phosphatidylserine decarboxylase (n-C18:0), EC 4.1.1.65
   H+ + phosphatidylserine (dioctadecanoyl, n-C18:0) -> CO2 + phosphatidylethanolamine (dioctadecanoyl, n-C18:0)  (cytosol)

45. diacylglycerol kinase (n-C18:1), EC 2.7.1.107
   1,2-Diacyl-sn-glycerol (dioctadec-11-enoyl, n-C18:1) + ATP -> ADP + H+ + 1,2-dioctadec-11-enoyl-sn-glycerol 3-phosphate  (cytosol)
   Genes: BN3789_RS06660

46. anteisoheptadecanoyl-Diacylglycerol kinase, EC 2.7.1.107
   1,2-Dianteisoheptadecanoyl-sn-glycerol + ATP -> ADP + H+ + 1,2-dianteisoheptadecanoyl-sn-glycerol 3-phosphate (14-methyl-hexadecanoyl, anteiso-C17)  (cytosol)
   Genes: BN3789_RS06660

47. anteisoheptadecanoyl-phosphatidate cytidylyltransferase, EC 2.7.7.41
   CTP + H+ + 1,2-dianteisoheptadecanoyl-sn-glycerol 3-phosphate (14-methyl-hexadecanoyl, anteiso-C17) -> CDP-1,2-dianteisoheptadecanoylglycerol (14-methyl-hexadecanoyl, anteiso-C17) + Diphosphate  (cytosol)
   Genes: BN3789_RS07080

48. anteisopentadecanoyl-Diacylglycerol kinase, EC 2.7.1.107
   1,2-Dianteisopentadecanoyl-sn-glycerol + ATP -> ADP + H+ + 1,2-dianteisopentadecanoyl-sn-glycerol 3-phosphate (12-methyl-tetradecanoyl, anteiso-C15)  (cytosol)
   Genes: BN3789_RS06660

49. anteisopentadecanoyl-phosphatidate cytidylyltransferase, EC 2.7.7.41
   CTP + H+ + 1,2-dianteisopentadecanoyl-sn-glycerol 3-phosphate (12-methyl-tetradecanoyl, anteiso-C15) -> CDP-1,2-dianteisopentadecanoylglycerol (12-methyl-tetradecanoyl, anteiso-C15) + Diphosphate  (cytosol)
   Genes: BN3789_RS07080

50. isoheptadecanoyl-Diacylglycerol kinase, EC 2.7.1.107
   1,2-Diisoheptadecanoyl-sn-glycerol + ATP -> ADP + H+ + 1,2-diisoheptadecanoyl-sn-glycerol 3-phosphate (15-methyl-hexadecanoyl, iso-C17)  (cytosol)
   Genes: BN3789_RS06660

51. isoheptadecanoyl-phosphatidate cytidylyltransferase, EC 2.7.7.41
   CTP + H+ + 1,2-diisoheptadecanoyl-sn-glycerol 3-phosphate (15-methyl-hexadecanoyl, iso-C17) -> CDP-1,2-diisoheptadecanoylglycerol (15-methyl-hexadecanoyl, iso-C17) + Diphosphate  (cytosol)
   Genes: BN3789_RS07080

52. isohexadecanoyl-Diacylglycerol kinase, EC 2.7.1.107
   1,2-Diisohexadecanoyl-sn-glycerol + ATP -> ADP + H+ + 1,2-diisohexadecanoyl-sn-glycerol 3-phosphate (14-methyl-pentadecanoyl, iso-C16)  (cytosol)
   Genes: BN3789_RS06660

53. isohexadecanoyl-phosphatidate cytidylyltransferase, EC 2.7.7.41
   CTP + H+ + 1,2-diisohexadecanoyl-sn-glycerol 3-phosphate (14-methyl-pentadecanoyl, iso-C16) -> CDP-1,2-diisohexadecanoylglycerol (14-methyl-pentadecanoyl, iso-C16) + Diphosphate  (cytosol)
   Genes: BN3789_RS07080

54. isopentadecanoyl-Diacylglycerol kinase, EC 2.7.1.107
   1,2-Diisopentadecanoyl-sn-glycerol + ATP -> ADP + H+ + 1,2-diisopentadecanoyl-sn-glycerol 3-phosphate (13-methyl-tetradecanoyl, iso-C15)  (cytosol)
   Genes: BN3789_RS06660

55. isopentadecanoyl-phosphatidate cytidylyltransferase, EC 2.7.7.41
   CTP + H+ + 1,2-diisopentadecanoyl-sn-glycerol 3-phosphate (13-methyl-tetradecanoyl, iso-C15) -> CDP-1,2-diisopentadecanoylglycerol (13-methyl-tetradecanoyl, iso-C15) + Diphosphate  (cytosol)
   Genes: BN3789_RS07080

56. isotetradecanoyl-Diacylglycerol kinase, EC 2.7.1.107
   1,2-Diisotetradecanoyl-sn-glycerol + ATP -> ADP + H+ + 1,2-diisotetradecanoyl-sn-glycerol 3-phosphate (12-methyl-tridecanoyl, iso-C14)  (cytosol)
   Genes: BN3789_RS06660

57. isotetradecanoyl-phosphatidate cytidylyltransferase, EC 2.7.7.41
   CTP + H+ + 1,2-diisotetradecanoyl-sn-glycerol 3-phosphate (12-methyl-tridecanoyl, iso-C14) -> CDP-1,2-diisotetradecanoylglycerol (12-methyl-tridecanoyl, iso-C14) + Diphosphate  (cytosol)
   Genes: BN3789_RS07080

58. Lysophospholipase L1 (2-acylglycerophosphotidate, n-C14:0), EC 3.1.1.5
   1-tetradecanoyl-sn-glycerol 3-phosphate + H2O -> Glycerol 3-phosphate + H+ + tetradecanoate (n-C14:0)  (cytosol)
   Genes: BN3789_RS08590

59. Lysophospholipase L1 (2-acylglycerophosphotidate, n-C16:1), EC 3.1.1.5
   1-hexadec-9-enoyl-sn-glycerol 3-phosphate + H2O -> Glycerol 3-phosphate + H+ + Hexadecenoate (n-C16:1)  (cytosol)
   Genes: BN3789_RS08590

60. Lysophospholipase L1 (2-acylglycerophosphotidate, n-C18:0), EC 3.1.1.5
   1-octadecanoyl-sn-glycerol 3-phosphate + H2O -> Glycerol 3-phosphate + H+ + octadecanoate (n-C18:0)  (cytosol)
   Genes: BN3789_RS08590

61. Lysophospholipase L1 (2-acylglycerophosphotidate, n-C18:1), EC 3.1.1.5
   1-octadec-11-enoyl-sn-glycerol 3-phosphate + H2O -> Glycerol 3-phosphate + H+ + octadecenoate (n-C18:1)  (cytosol)
   Genes: BN3789_RS08590

62. Lysophospholipase L1 (2-acylglycerophosphoethanolamine, n-C12:0), EC 3.1.1.5
   1-Acyl-sn-glycero-3-phosphoethanolamine (n-C12:0) + H2O -> laurate + sn-Glycero-3-phosphoethanolamine + H+  (cytosol)
   Genes: BN3789_RS08590

63. Lysophospholipase L1 (2-acylglycerophosphoethanolamine, n-C14:0), EC 3.1.1.5
   1-Acyl-sn-glycero-3-phosphoethanolamine (n-C14:0) + H2O -> sn-Glycero-3-phosphoethanolamine + H+ + tetradecanoate (n-C14:0)  (cytosol)
   Genes: BN3789_RS08590

64. Lysophospholipase L1 (2-acylglycerophosphoethanolamine, n-C14:1), EC 3.1.1.5
   1-Acyl-sn-glycero-3-phosphoethanolamine (n-C14:1) + H2O -> sn-Glycero-3-phosphoethanolamine + H+ + tetradecenoate (n-C14:1)  (cytosol)
   Genes: BN3789_RS08590

65. Lysophospholipase L1 (2-acylglycerophosphoethanolamine, n-C16:0), EC 3.1.1.5
   1-Acyl-sn-glycero-3-phosphoethanolamine (n-C16:0) + H2O -> sn-Glycero-3-phosphoethanolamine + H+ + Hexadecanoate (n-C16:0)  (cytosol)
   Genes: BN3789_RS08590

66. Lysophospholipase L1 (2-acylglycerophosphoethanolamine, n-C16:1), EC 3.1.1.5
   1-Acyl-sn-glycero-3-phosphoethanolamine (n-C16:1) + H2O -> sn-Glycero-3-phosphoethanolamine + H+ + Hexadecenoate (n-C16:1)  (cytosol)
   Genes: BN3789_RS08590

67. Lysophospholipase L1 (2-acylglycerophosphoethanolamine, n-C18:0), EC 3.1.1.5
   1-Acyl-sn-glycero-3-phosphoethanolamine (n-C18:0) + H2O -> sn-Glycero-3-phosphoethanolamine + H+ + octadecanoate (n-C18:0)  (cytosol)
   Genes: BN3789_RS08590

68. Lysophospholipase L1 (2-acylglycerophosphoethanolamine, n-C18:1), EC 3.1.1.5
   1-Acyl-sn-glycero-3-phosphoethanolamine (n-C18:1) + H2O -> sn-Glycero-3-phosphoethanolamine + H+ + octadecenoate (n-C18:1)  (cytosol)
   Genes: BN3789_RS08590

69. Lysophospholipase L1 (2-acylglycerophosphoglycerol, n-C12:0), EC 3.1.1.5
   1-Acyl-sn-glycero-3-phosphoglycerol (n-C12:0) + H2O -> laurate + Glycerophosphoglycerol + H+  (cytosol)
   Genes: BN3789_RS08590

70. Lysophospholipase L1 (2-acylglycerophosphoglycerol, n-C14:0), EC 3.1.1.5
   1-Acyl-sn-glycero-3-phosphoglycerol (n-C14:0) + H2O -> Glycerophosphoglycerol + H+ + tetradecanoate (n-C14:0)  (cytosol)
   Genes: BN3789_RS08590

71. Lysophospholipase L1 (2-acylglycerophosphoglycerol, n-C14:1), EC 3.1.1.5
   1-Acyl-sn-glycero-3-phosphoglycerol (n-C14:1) + H2O -> Glycerophosphoglycerol + H+ + tetradecenoate (n-C14:1)  (cytosol)
   Genes: BN3789_RS08590

72. Lysophospholipase L1 (2-acylglycerophosphoglycerol, n-C16:0), EC 3.1.1.5
   1-Acyl-sn-glycero-3-phosphoglycerol (n-C16:0) + H2O -> Glycerophosphoglycerol + H+ + Hexadecanoate (n-C16:0)  (cytosol)
   Genes: BN3789_RS08590

73. Lysophospholipase L1 (2-acylglycerophosphoglycerol, n-C16:1), EC 3.1.1.5
   1-Acyl-sn-glycero-3-phosphoglycerol (n-C16:1) + H2O -> Glycerophosphoglycerol + H+ + Hexadecenoate (n-C16:1)  (cytosol)
   Genes: BN3789_RS08590

74. Lysophospholipase L1 (2-acylglycerophosphoglycerol, n-C18:0), EC 3.1.1.5
   1-Acyl-sn-glycero-3-phosphoglycerol (n-C18:0) + H2O -> Glycerophosphoglycerol + H+ + octadecanoate (n-C18:0)  (cytosol)
   Genes: BN3789_RS08590

75. Lysophospholipase L1 (2-acylglycerophosphoglycerol, n-C18:1), EC 3.1.1.5
   1-Acyl-sn-glycero-3-phosphoglycerol (n-C18:1) + H2O -> Glycerophosphoglycerol + H+ + octadecenoate (n-C18:1)  (cytosol)
   Genes: BN3789_RS08590

76. Lysophospholipase L2 (2-acylglycerophosphotidate, n-C12:0), EC 3.1.1.5
   2-dodecanoyl-sn-glycerol 3-phosphate + H2O -> laurate + Glycerol 3-phosphate + 2 H+  (cytosol)
   Genes: BN3789_RS08590

77. Lysophospholipase L2 (2-acylglycerophosphotidate, n-C14:0), EC 3.1.1.5
   2-tetradecanoyl-sn-glycerol 3-phosphate + H2O -> Glycerol 3-phosphate + 2 H+ + tetradecanoate (n-C14:0)  (cytosol)
   Genes: BN3789_RS08590

78. Lysophospholipase L2 (2-acylglycerophosphotidate, n-C14:1), EC 3.1.1.5
   2-tetradec-7-enoyl-sn-glycerol 3-phosphate + H2O -> Glycerol 3-phosphate + 2 H+ + tetradecenoate (n-C14:1)  (cytosol)
   Genes: BN3789_RS08590

79. Lysophospholipase L2 (2-acylglycerophosphotidate, n-C16:0), EC 3.1.1.5
   2-hexadecanoyl-sn-glycerol 3-phosphate + H2O -> Glycerol 3-phosphate + 2 H+ + Hexadecanoate (n-C16:0)  (cytosol)
   Genes: BN3789_RS08590

80. Lysophospholipase L2 (2-acylglycerophosphotidate, n-C16:1), EC 3.1.1.5
   2-hexadec-9-enoyl-sn-glycerol 3-phosphate + H2O -> Glycerol 3-phosphate + 2 H+ + Hexadecenoate (n-C16:1)  (cytosol)
   Genes: BN3789_RS08590

81. Lysophospholipase L2 (2-acylglycerophosphotidate, n-C18:0), EC 3.1.1.5
   2-octadecanoyl-sn-glycerol 3-phosphate + H2O -> Glycerol 3-phosphate + 2 H+ + octadecanoate (n-C18:0)  (cytosol)
   Genes: BN3789_RS08590

82. Lysophospholipase L2 (2-acylglycerophosphotidate, n-C18:1), EC 3.1.1.5
   2-octadec-11-enoyl-sn-glycerol 3-phosphate + H2O -> Glycerol 3-phosphate + 2 H+ + octadecenoate (n-C18:1)  (cytosol)
   Genes: BN3789_RS08590

83. Lysophospholipase L2 (2-acylglycerophosphoethanolamine, n-C12:0), EC 3.1.1.5
   2-Acyl-sn-glycero-3-phosphoethanolamine (n-C12:0) + H2O -> laurate + sn-Glycero-3-phosphoethanolamine + H+  (cytosol)
   Genes: BN3789_RS08590

84. Lysophospholipase L2 (2-acylglycerophosphoethanolamine, n-C14:0), EC 3.1.1.5
   2-Acyl-sn-glycero-3-phosphoethanolamine (n-C14:0) + H2O -> sn-Glycero-3-phosphoethanolamine + H+ + tetradecanoate (n-C14:0)  (cytosol)
   Genes: BN3789_RS08590

85. Lysophospholipase L2 (2-acylglycerophosphoethanolamine, n-C14:1), EC 3.1.1.5
   2-Acyl-sn-glycero-3-phosphoethanolamine (n-C14:1) + H2O -> sn-Glycero-3-phosphoethanolamine + H+ + tetradecenoate (n-C14:1)  (cytosol)
   Genes: BN3789_RS08590

86. Lysophospholipase L2 (2-acylglycerophosphoethanolamine, n-C16:0), EC 3.1.1.5
   2-Acyl-sn-glycero-3-phosphoethanolamine (n-C16:0) + H2O -> sn-Glycero-3-phosphoethanolamine + H+ + Hexadecanoate (n-C16:0)  (cytosol)
   Genes: BN3789_RS08590

87. Lysophospholipase L2 (2-acylglycerophosphoethanolamine, n-C16:1), EC 3.1.1.5
   2-Acyl-sn-glycero-3-phosphoethanolamine (n-C16:1) + H2O -> sn-Glycero-3-phosphoethanolamine + H+ + Hexadecenoate (n-C16:1)  (cytosol)
   Genes: BN3789_RS08590

88. Lysophospholipase L2 (2-acylglycerophosphoethanolamine, n-C18:0), EC 3.1.1.5
   2-Acyl-sn-glycero-3-phosphoethanolamine (n-C18:0) + H2O -> sn-Glycero-3-phosphoethanolamine + H+ + octadecanoate (n-C18:0)  (cytosol)
   Genes: BN3789_RS08590

89. Lysophospholipase L2 (2-acylglycerophosphoethanolamine, n-C18:1), EC 3.1.1.5
   2-Acyl-sn-glycero-3-phosphoethanolamine (n-C18:1) + H2O -> sn-Glycero-3-phosphoethanolamine + H+ + octadecenoate (n-C18:1)  (cytosol)
   Genes: BN3789_RS08590

90. Lysophospholipase L2 (2-acylglycerophosphoglycerol, n-C12:0), EC 3.1.1.5
   2-Acyl-sn-glycero-3-phosphoglycerol (n-C12:0) + H2O -> laurate + Glycerophosphoglycerol + H+  (cytosol)
   Genes: BN3789_RS08590

91. Lysophospholipase L2 (2-acylglycerophosphoglycerol, n-C14:0), EC 3.1.1.5
   2-Acyl-sn-glycero-3-phosphoglycerol (n-C14:0) + H2O -> Glycerophosphoglycerol + H+ + tetradecanoate (n-C14:0)  (cytosol)
   Genes: BN3789_RS08590

92. Lysophospholipase L2 (2-acylglycerophosphoglycerol, n-C14:1), EC 3.1.1.5
   2-Acyl-sn-glycero-3-phosphoglycerol (n-C14:1) + H2O -> Glycerophosphoglycerol + H+ + tetradecenoate (n-C14:1)  (cytosol)
   Genes: BN3789_RS08590

93. Lysophospholipase L2 (2-acylglycerophosphoglycerol, n-C16:0), EC 3.1.1.5
   2-Acyl-sn-glycero-3-phosphoglycerol (n-C16:0) + H2O -> Glycerophosphoglycerol + H+ + Hexadecanoate (n-C16:0)  (cytosol)
   Genes: BN3789_RS08590

94. Lysophospholipase L2 (2-acylglycerophosphoglycerol, n-C16:1), EC 3.1.1.5
   2-Acyl-sn-glycero-3-phosphoglycerol (n-C16:1) + H2O -> Glycerophosphoglycerol + H+ + Hexadecenoate (n-C16:1)  (cytosol)
   Genes: BN3789_RS08590

95. Lysophospholipase L2 (2-acylglycerophosphoglycerol, n-C18:0), EC 3.1.1.5
   2-Acyl-sn-glycero-3-phosphoglycerol (n-C18:0) + H2O -> Glycerophosphoglycerol + H+ + octadecanoate (n-C18:0)  (cytosol)
   Genes: BN3789_RS08590

96. Lysophospholipase L2 (2-acylglycerophosphoglycerol, n-C18:1), EC 3.1.1.5
   2-Acyl-sn-glycero-3-phosphoglycerol (n-C18:1) + H2O -> Glycerophosphoglycerol + H+ + octadecenoate (n-C18:1)  (cytosol)
   Genes: BN3789_RS08590

97. Malonyl-ACP synthase
   Acetoacetyl-ACP + CO2 + CoA -> Acetyl-CoA + H+ + Malonyl-[acyl-carrier protein]  (cytosol)
   Genes: BN3789_RS04085

98. apolipoprotein N acyl transferase, EC 2.3.1.-
   Acetyl-CoA + H2O + 2,3,4,5-Tetrahydrodipicolinate <-> N Acetyl L 2 amino 6 oxopimelate + CoA  (cytosol)
   Genes: BN3789_RS09345

Genes: BN3789_RS06945, BN3789_RS01480, BN3789_RS09345, BN3789_RS06660, BN3789_RS07080, BN3789_RS04110, BN3789_RS07655, BN3789_RS06920, BN3789_RS07570, BN3789_RS01370, BN3789_RS10800, BN3789_RS05010, BN3789_RS08590, BN3789_RS04085, BN3789_RS06745